# Carbon metabolism - Shigella dysenteriae Sd197
KEGG pathway sdy01200
Organism: Shigella dysenteriae Sd197 (Prokaryotes > Bacteria > Enterobacteria > Shigella)
Genes are placed on KEGG's reference pathway by orthology. The organism may not use every step.
Class: Pathway map

[Pentose phosphate pathway (Pentose phosphate cycle) (module M00004, complete in this genome)]
1) beta-D-Glucose 6-phosphate => D-Glucono-1,5-lactone 6-phosphate. beta-D-Glucose 6-phosphate + NADP+ <=> D-Glucono-1,5-lactone 6-phosphate + NADPH + H+ (R02736, EC 1.1.1.363, 1.1.1.49). Catalysed by glucose-6-phosphate 1-dehydrogenase: zwf (SDY_1138). Alternatively: beta-D-Glucose 6-phosphate + NAD+ <=> D-Glucono-1,5-lactone 6-phosphate + NADH + H+ (R10907, EC 1.1.1.363). Catalysed by glucose-6-phosphate 1-dehydrogenase: zwf.
2) D-Glucono-1,5-lactone 6-phosphate => 6-Phospho-D-gluconate. D-Glucono-1,5-lactone 6-phosphate + H2O <=> 6-Phospho-D-gluconate (R02035, EC 3.1.1.31). Catalysed by 6-phosphogluconolactonase: ybhE (SDY_2011).
3) 6-Phospho-D-gluconate => D-Ribulose 5-phosphate. 6-Phospho-D-gluconate + NADP+ <=> D-Ribulose 5-phosphate + CO2 + NADPH + H+ (R01528, EC 1.1.1.44). Catalysed by 6-phosphogluconate dehydrogenase: gnd (SDY_2212). Alternatively: 6-Phospho-D-gluconate + NAD+ <=> D-Ribulose 5-phosphate + CO2 + NADH + H+ (R10221, EC 1.1.1.343). Catalysed by 6-phosphogluconate dehydrogenase: gnd.
4) D-Ribulose 5-phosphate <=> D-Xylulose 5-phosphate (R01529, EC 5.1.3.1). Catalysed by ribulose-phosphate 3-epimerase: rpe (SDY_3693).
5) From the product of step 3: D-Ribulose 5-phosphate <=> D-Ribose 5-phosphate. D-Ribose 5-phosphate <=> D-Ribulose 5-phosphate (R01056, EC 5.3.1.6). Catalysed by ribose 5-phosphate isomerase A: rpiA (SDY_3168).
6) D-Ribose 5-phosphate + D-Xylulose 5-phosphate <=> Sedoheptulose 7-phosphate + D-Glyceraldehyde 3-phosphate. Sedoheptulose 7-phosphate + D-Glyceraldehyde 3-phosphate <=> D-Ribose 5-phosphate + D-Xylulose 5-phosphate (R01641, EC 2.2.1.1). Catalysed by transketolase: tktA (SDY_3141).
7) Sedoheptulose 7-phosphate + D-Glyceraldehyde 3-phosphate <=> D-Erythrose 4-phosphate + D-Fructose 6-phosphate (R08575, EC 2.2.1.2). Catalysed by transaldolase: talB (SDY_0008).
8) D-Erythrose 4-phosphate + D-Xylulose 5-phosphate <=> D-Fructose 6-phosphate + D-Glyceraldehyde 3-phosphate. D-Fructose 6-phosphate + D-Glyceraldehyde 3-phosphate <=> D-Erythrose 4-phosphate + D-Xylulose 5-phosphate (R01067, EC 2.2.1.1). Catalysed by transketolase: tktA.
9) D-Fructose 6-phosphate <=> alpha-D-Glucose 6-phosphate. alpha-D-Glucose 6-phosphate <=> D-Fructose 6-phosphate (R13199, EC 5.3.1.9). Catalysed by glucose-6-phosphate isomerase: pgi (SDY_4226).
10) alpha-D-Glucose 6-phosphate <=> beta-D-Glucose 6-phosphate (R02739, EC 5.3.1.9). Catalysed by glucose-6-phosphate isomerase: pgi.

[Glycolysis (Embden-Meyerhof pathway), glucose => pyruvate (module M00001, complete in this genome)]
1) alpha-D-Glucose => alpha-D-Glucose 6-phosphate. ATP + alpha-D-Glucose <=> ADP + alpha-D-Glucose 6-phosphate (R01786, EC 2.7.1.2). Catalysed by glucokinase: glk (SDY_2587).
2) alpha-D-Glucose 6-phosphate <=> D-Fructose 6-phosphate. Reaction R13199 (pgi), as in step 9 of module M00004.
3) D-Fructose 6-phosphate => D-Fructose 1,6-bisphosphate. ATP + D-Fructose 6-phosphate <=> ADP + D-Fructose 1,6-bisphosphate (R00756, EC 2.7.1.11). Catalysed by 6-phosphofructokinase 1: pfkA (SDY_3831); 6-phosphofructokinase 2: pfkB (SDY_1816).
4) D-Fructose 1,6-bisphosphate <=> Glycerone phosphate + D-Glyceraldehyde 3-phosphate (R01068, EC 4.1.2.13). Catalysed by fructose-bisphosphate aldolase, class II: fba (SDY_3157), SDY_4132; fructose-bisphosphate aldolase, class I: SDY_2270.
5) Glycerone phosphate <=> D-Glyceraldehyde 3-phosphate. D-Glyceraldehyde 3-phosphate <=> Glycerone phosphate (R01015, EC 5.3.1.1). Catalysed by triosephosphate isomerase (TIM): tpiA (SDY_3826).
6) D-Glyceraldehyde 3-phosphate <=> 3-Phospho-D-glyceroyl phosphate. D-Glyceraldehyde 3-phosphate + Orthophosphate + NAD+ <=> 3-Phospho-D-glyceroyl phosphate + NADH + H+ (R01061, EC 1.2.1.12). Catalysed by glyceraldehyde 3-phosphate dehydrogenase (phosphorylating): gapA (SDY_1488).
7) 3-Phospho-D-glyceroyl phosphate <=> 3-Phospho-D-glycerate. ATP + 3-Phospho-D-glycerate <=> ADP + 3-Phospho-D-glyceroyl phosphate (R01512, EC 2.7.2.3). Catalysed by phosphoglycerate kinase: pgk (SDY_3156).
8) 3-Phospho-D-glycerate <=> 2-Phospho-D-glycerate. 2-Phospho-D-glycerate <=> 3-Phospho-D-glycerate (R01518, EC 5.4.2.11, 5.4.2.12). Catalysed by 2,3-bisphosphoglycerate-dependent phosphoglycerate mutase: gpmA (SDY_0702); 2,3-bisphosphoglycerate-independent phosphoglycerate mutase: yibO (SDY_4045); 2,3-bisphosphoglycerate-dependent phosphoglycerate mutase: gpmB (SDY_4656).
9) 2-Phospho-D-glycerate <=> Phosphoenolpyruvate. 2-Phospho-D-glycerate <=> Phosphoenolpyruvate + H2O (R00658, EC 4.2.1.11). Catalysed by enolase 1/2/3: eno (SDY_2996).
10) Phosphoenolpyruvate => Pyruvate. ATP + Pyruvate <=> ADP + Phosphoenolpyruvate (R00200, EC 2.7.1.40). Catalysed by pyruvate kinase: pykA (SDY_1141), pykF (SDY_1905).

[Citrate cycle (TCA cycle, Krebs cycle) (module M00009, complete in this genome)]
1) Acetyl-CoA + Oxaloacetate <=> Citrate. Citrate + CoA <=> Acetyl-CoA + H2O + Oxaloacetate (R00351, EC 2.3.3.1). Catalysed by citrate synthase: gltA (SDY_0658).
2) Citrate => Isocitrate. Citrate <=> cis-Aconitate + H2O (R01325, EC 4.2.1.3). Catalysed by aconitate hydratase 2 / 2-methylisocitrate dehydratase: acnB (SDY_0025). Then: Isocitrate <=> cis-Aconitate + H2O (R01900, EC 4.2.1.3). Catalysed by aconitate hydratase 2 / 2-methylisocitrate dehydratase: acnB. Alternatively: Citrate <=> Isocitrate (R01324, EC 4.2.1.3). Catalysed by aconitate hydratase 2 / 2-methylisocitrate dehydratase: acnB.
3) Isocitrate => 2-Oxoglutarate. Isocitrate + NADP+ <=> Oxalosuccinate + NADPH + H+ (R01899, EC 1.1.1.42). Catalysed by isocitrate dehydrogenase: icdA (SDY_2016). Then: Oxalosuccinate <=> 2-Oxoglutarate + CO2 (R00268, EC 1.1.1.42). Catalysed by isocitrate dehydrogenase: icdA. Alternatively: Isocitrate + NADP+ <=> 2-Oxoglutarate + CO2 + NADPH + H+ (R00267, EC 1.1.1.42). Catalysed by isocitrate dehydrogenase: icdA.
4) 2-Oxoglutarate + Enzyme N6-(lipoyl)lysine => [Dihydrolipoyllysine-residue succinyltransferase] S-succinyldihydrolipoyllysine. 2-Oxoglutarate + Thiamin diphosphate <=> 3-Carboxy-1-hydroxypropyl-ThPP + CO2 (R00621, EC 1.2.4.2). Catalysed by 2-oxoglutarate dehydrogenase E1 component: sucA (SDY_0664). Then: 3-Carboxy-1-hydroxypropyl-ThPP + Enzyme N6-(lipoyl)lysine <=> [Dihydrolipoyllysine-residue succinyltransferase] S-succinyldihydrolipoyllysine + Thiamin diphosphate (R03316, EC 1.2.4.2). Catalysed by 2-oxoglutarate dehydrogenase E1 component: sucA. Alternatively: 2-Oxoglutarate + Enzyme N6-(lipoyl)lysine <=> [Dihydrolipoyllysine-residue succinyltransferase] S-succinyldihydrolipoyllysine + CO2 (R01700, EC 1.2.4.2). Catalysed by 2-oxoglutarate dehydrogenase E1 component: sucA.
5) [Dihydrolipoyllysine-residue succinyltransferase] S-succinyldihydrolipoyllysine => Succinyl-CoA + Enzyme N6-(dihydrolipoyl)lysine. Succinyl-CoA + Enzyme N6-(dihydrolipoyl)lysine <=> CoA + [Dihydrolipoyllysine-residue succinyltransferase] S-succinyldihydrolipoyllysine (R02570, EC 2.3.1.61). Catalysed by 2-oxoglutarate dehydrogenase E2 component (dihydrolipoamide succinyltransferase): sucB (SDY_0665).
6) Enzyme N6-(dihydrolipoyl)lysine => Enzyme N6-(lipoyl)lysine. Enzyme N6-(dihydrolipoyl)lysine + NAD+ <=> Enzyme N6-(lipoyl)lysine + NADH + H+ (R07618, EC 1.8.1.4). Catalysed by dihydrolipoyl dehydrogenase: lpdA (SDY_0146).
7) Succinyl-CoA <=> Succinate. ATP + Succinate + CoA <=> ADP + Orthophosphate + Succinyl-CoA (R00405, EC 6.2.1.5). Catalysed by succinyl-CoA synthetase alpha subunit: sucD (SDY_0667); succinyl-CoA synthetase beta subunit: sucC (SDY_0666).
8) Succinate <=> Fumarate. Quinone + Succinate <=> Hydroquinone + Fumarate (R02164, EC 1.3.5.1). Catalysed by succinate dehydrogenase flavoprotein subunit: sdhA (SDY_0661); succinate dehydrogenase iron-sulfur subunit: sdhB (SDY_0662); succinate dehydrogenase cytochrome b subunit: sdhC (SDY_0659); succinate dehydrogenase membrane anchor subunit: sdhD (SDY_0660); succinate dehydrogenase flavoprotein subunit: frdA (SDY_4398); succinate dehydrogenase iron-sulfur subunit: frdB (SDY_4397); succinate dehydrogenase subunit C: frdC (SDY_4396); succinate dehydrogenase subunit D: frdD (SDY_4395).
9) Fumarate <=> (S)-Malate. (S)-Malate <=> Fumarate + H2O (R01082, EC 4.2.1.2). Catalysed by fumarate hydratase, class I: fumA (SDY_1828), fumB (SDY_4231); fumarate hydratase, class II: fumC (SDY_1827).
10) (S)-Malate => Oxaloacetate. (S)-Malate + NAD+ <=> Oxaloacetate + NADH + H+ (R00342, EC 1.1.1.37). Catalysed by malate dehydrogenase: mdh (SDY_3412). Alternatively: (S)-Malate + Quinone <=> Oxaloacetate + Hydroquinone (R00361, EC 1.1.5.4). Catalysed by malate dehydrogenase (quinone): yojH (SDY_0866).

[Entner-Doudoroff pathway, glucose-6P => glyceraldehyde-3P + pyruvate (module M00008, complete in this genome)]
1) beta-D-Glucose 6-phosphate => D-Glucono-1,5-lactone 6-phosphate. Reaction R02736 (zwf), as in step 1 of module M00004.
2) D-Glucono-1,5-lactone 6-phosphate => 6-Phospho-D-gluconate. Reaction R02035 (ybhE), as in step 2 of module M00004.
3) 6-Phospho-D-gluconate => 2-Dehydro-3-deoxy-6-phospho-D-gluconate. 6-Phospho-D-gluconate <=> 2-Dehydro-3-deoxy-6-phospho-D-gluconate + H2O (R02036, EC 4.2.1.12). Catalysed by phosphogluconate dehydratase: edd (SDY_1137).
4) 2-Dehydro-3-deoxy-6-phospho-D-gluconate <=> D-Glyceraldehyde 3-phosphate + Pyruvate (R05605, EC 4.1.2.14). Catalysed by 2-dehydro-3-deoxyphosphogluconate aldolase / (4S)-4-hydroxy-2-oxoglutarate aldolase: eda (SDY_1136).

[Glycine cleavage system (module M00621, complete in this genome)]
1) Glycine + Lipoylprotein <=> [Protein]-S8-aminomethyldihydrolipoyllysine + CO2 (R03425, EC 1.4.4.2). Catalysed by glycine cleavage system P protein (glycine dehydrogenase): gcvP (SDY_3178).
2) [Protein]-S8-aminomethyldihydrolipoyllysine + Tetrahydrofolate <=> Dihydrolipoylprotein + 5,10-Methylenetetrahydrofolate + Ammonia (R04125, EC 2.1.2.10). Catalysed by glycine cleavage system T protein (aminomethyltransferase): gcvT (SDY_3176).
3) Dihydrolipoylprotein => Lipoylprotein. Dihydrolipoylprotein + NAD+ <=> Lipoylprotein + NADH + H+ (R03815, EC 1.8.1.4). Catalysed by dihydrolipoyl dehydrogenase: lpdA.
4) From the substrate of step 2: Glycine + Tetrahydrofolate => Ammonia + 5,10-Methylenetetrahydrofolate. Glycine + Tetrahydrofolate + NAD+ <=> 5,10-Methylenetetrahydrofolate + Ammonia + CO2 + NADH + H+ (R01221, EC 1.4.1.27). Catalysed by glycine cleavage system P protein (glycine dehydrogenase): gcvP; dihydrolipoyl dehydrogenase: lpdA; glycine cleavage system T protein (aminomethyltransferase): gcvT; glycine cleavage system H protein: gcvH (SDY_3177).

[Serine biosynthesis, glycerate-3P => serine (module M00020, complete in this genome)]
1) 3-Phospho-D-glycerate => 3-Phosphonooxypyruvate. 3-Phospho-D-glycerate + NAD+ <=> 3-Phosphonooxypyruvate + NADH + H+ (R01513, EC 1.1.1.95). Catalysed by D-3-phosphoglycerate dehydrogenase / 2-oxoglutarate reductase: serA (SDY_3169).
2) 3-Phosphonooxypyruvate => O-Phospho-L-serine. O-Phospho-L-serine + 2-Oxoglutarate <=> 3-Phosphonooxypyruvate + L-Glutamate (R04173, EC 2.6.1.52). Catalysed by phosphoserine aminotransferase: serC (SDY_2354).
3) O-Phospho-L-serine => L-Serine. O-Phospho-L-serine + H2O <=> L-Serine + Orthophosphate (R00582, EC 3.1.3.3). Catalysed by phosphoserine phosphatase: serB (SDY_4649).

[Pyruvate oxidation, pyruvate => acetyl-CoA (module M00307, complete in this genome)]
1) Pyruvate + Thiamin diphosphate => 2-(alpha-Hydroxyethyl)thiamine diphosphate. Pyruvate + Thiamin diphosphate <=> 2-(alpha-Hydroxyethyl)thiamine diphosphate + CO2 (R00014, EC 1.2.4.1). Catalysed by pyruvate dehydrogenase E1 component: aceE (SDY_0144).
2) 2-(alpha-Hydroxyethyl)thiamine diphosphate + Enzyme N6-(lipoyl)lysine <=> [Dihydrolipoyllysine-residue acetyltransferase] S-acetyldihydrolipoyllysine + Thiamin diphosphate (R03270, EC 1.2.4.1). Catalysed by pyruvate dehydrogenase E1 component: aceE.
3) [Dihydrolipoyllysine-residue acetyltransferase] S-acetyldihydrolipoyllysine => Acetyl-CoA + Enzyme N6-(dihydrolipoyl)lysine. Acetyl-CoA + Enzyme N6-(dihydrolipoyl)lysine <=> CoA + [Dihydrolipoyllysine-residue acetyltransferase] S-acetyldihydrolipoyllysine (R02569, EC 2.3.1.12). Catalysed by pyruvate dehydrogenase E2 component (dihydrolipoyllysine-residue acetyltransferase): aceF (SDY_0145).
  Alternative to steps 1-3: Pyruvate => Acetyl-CoA. Pyruvate + CoA + NAD+ <=> Acetyl-CoA + CO2 + NADH + H+ (R00209, EC 1.2.1.104). Catalysed by pyruvate dehydrogenase E1 component: aceE; dihydrolipoyl dehydrogenase: lpdA; pyruvate dehydrogenase E2 component (dihydrolipoyllysine-residue acetyltransferase): aceF. Alternatively: 2 Reduced ferredoxin + Acetyl-CoA + CO2 + 2 H+ <=> 2 Oxidized ferredoxin + Pyruvate + CoA (R01196, EC 1.2.7.1). Catalysed by pyruvate-ferredoxin/flavodoxin oxidoreductase: ydbK (SDY_1461). Alternatively: Pyruvate + CoA + Oxidized flavodoxin <=> Acetyl-CoA + CO2 + Reduced flavodoxin (R10866, EC 1.2.8.1). Catalysed by pyruvate-ferredoxin/flavodoxin oxidoreductase: ydbK.
4) Enzyme N6-(dihydrolipoyl)lysine => Enzyme N6-(lipoyl)lysine. Reaction R07618 (lpdA), as in step 6 of module M00009.

[Cysteine biosynthesis, serine => cysteine (module M00021, complete in this genome)]
1) L-Serine => O-Acetyl-L-serine. L-Serine + Acetyl-CoA <=> O-Acetyl-L-serine + CoA (R00586, EC 2.3.1.30). Catalysed by serine O-acetyltransferase: SDY_0749, cysE (SDY_4040).
2) O-Acetyl-L-serine + Hydrogen sulfide => L-Cysteine. O-Acetyl-L-serine + Hydrogen sulfide <=> L-Cysteine + Acetate (R00897, EC 2.5.1.47). Catalysed by cysteine synthase: cysK (SDY_2611).

[Phosphate acetyltransferase-acetate kinase pathway, acetyl-CoA => acetate (module M00579, complete in this genome)]
1) Acetyl-CoA <=> Acetyl phosphate. Acetyl-CoA + Orthophosphate <=> CoA + Acetyl phosphate (R00230, EC 2.3.1.8). Catalysed by phosphate acetyltransferase: pta (SDY_2493).
2) Acetyl phosphate <=> Acetate. ATP + Acetate <=> ADP + Acetyl phosphate (R00315, EC 2.7.2.1). Catalysed by acetate kinase: ackA (SDY_2492).

[Reductive pentose phosphate cycle (Calvin cycle) (module M00165, partly present)]
1) CO2 + D-Ribulose 1,5-bisphosphate => 3-Phospho-D-glycerate. Reaction R00024. No gene is listed for this step.
2) 3-Phospho-D-glycerate <=> 3-Phospho-D-glyceroyl phosphate. Reaction R01512 (pgk), as in step 7 of module M00001.
3) 3-Phospho-D-glyceroyl phosphate <=> D-Glyceraldehyde 3-phosphate. Reaction R01061 (gapA), as in step 6 of module M00001.
4) D-Glyceraldehyde 3-phosphate <=> Glycerone phosphate. Reaction R01015 (tpiA), as in step 5 of module M00001.
5) D-Glyceraldehyde 3-phosphate + Glycerone phosphate <=> D-Fructose 1,6-bisphosphate. Reaction R01068 (fba, SDY_4132, SDY_2270), as in step 4 of module M00001.
6) D-Fructose 1,6-bisphosphate => D-Fructose 6-phosphate. D-Fructose 1,6-bisphosphate + H2O <=> D-Fructose 6-phosphate + Orthophosphate (R00762, EC 3.1.3.11). Catalysed by fructose-1,6-bisphosphatase II: glpX (SDY_3819); fructose-1,6-bisphosphatase I: fbp (SDY_4250).
7) D-Fructose 6-phosphate + D-Glyceraldehyde 3-phosphate <=> D-Erythrose 4-phosphate + D-Xylulose 5-phosphate. Reaction R01067 (tktA), as in step 8 of module M00004.
8) D-Erythrose 4-phosphate + Glycerone phosphate => Sedoheptulose 1,7-bisphosphate. Sedoheptulose 1,7-bisphosphate <=> Glycerone phosphate + D-Erythrose 4-phosphate (R01829, EC 4.1.2.13). Catalysed by fructose-bisphosphate aldolase, class II: fba, SDY_4132; fructose-bisphosphate aldolase, class I: SDY_2270.
9) From the product of step 7: D-Erythrose 4-phosphate + D-Fructose 6-phosphate <=> Sedoheptulose 7-phosphate + D-Glyceraldehyde 3-phosphate. Reaction R08575 (talB), as in step 7 of module M00004.
10) From the product of step 8: Sedoheptulose 1,7-bisphosphate => Sedoheptulose 7-phosphate. Reaction R01845. No gene is listed for this step.
11) Sedoheptulose 7-phosphate + D-Glyceraldehyde 3-phosphate <=> D-Ribose 5-phosphate + D-Xylulose 5-phosphate. Reaction R01641 (tktA), as in step 6 of module M00004.
12) D-Ribose 5-phosphate <=> D-Ribulose 5-phosphate. Reaction R01056 (rpiA), as in step 5 of module M00004.
13) From the product of step 11: D-Xylulose 5-phosphate <=> D-Ribulose 5-phosphate. Reaction R01529 (rpe), as in step 4 of module M00004.
14) D-Ribulose 5-phosphate => D-Ribulose 1,5-bisphosphate. Reaction R01523. No gene is listed for this step.

[Reductive citrate cycle (Arnon-Buchanan cycle) (module M00173, partly present)]
1) Acetyl-CoA <=> Pyruvate. Reaction R01196 (ydbK), as in the alternative to steps 1-3 of module M00307. Alternatively: Reaction R10866 (ydbK), as in the alternative to steps 1-3 of module M00307.
2) Pyruvate => Phosphoenolpyruvate. ATP + Pyruvate + H2O <=> AMP + Phosphoenolpyruvate + Orthophosphate (R00199, EC 2.7.9.2). Catalysed by pyruvate, water dikinase: ppsA (SDY_1794).
3) Phosphoenolpyruvate => Oxaloacetate. Orthophosphate + Oxaloacetate <=> H2O + Phosphoenolpyruvate + CO2 (R00345, EC 4.1.1.31). Catalysed by phosphoenolpyruvate carboxylase: ppc (SDY_3791).
4) Oxaloacetate <=> (S)-Malate. Reaction R00342 (mdh), as in step 10 of module M00009.
5) (S)-Malate <=> Fumarate. Reaction R01082 (fumA, fumB, fumC), as in step 9 of module M00009.
6) Fumarate <=> Succinate. Reaction R02164 (sdhA, sdhB, sdhC, sdhD, frdA, frdB, frdC, frdD), as in step 8 of module M00009.
7) Succinate <=> Succinyl-CoA. Reaction R00405 (sucD, sucC), as in step 7 of module M00009.
8) Succinyl-CoA <=> 2-Oxoglutarate. Reaction R01197. No gene is listed for this step.
9) 2-Oxoglutarate <=> Isocitrate. Reaction R00267 (icdA), as in step 3 of module M00009.
10) Isocitrate => cis-Aconitate. Reaction R01900 (acnB), as in step 2 of module M00009.
11) cis-Aconitate => Citrate. Reaction R01325 (acnB), as in step 2 of module M00009.
12) Citrate => (3S)-Citryl-CoA. Reaction R01322. No gene is listed for this step.
13) (3S)-Citryl-CoA => Oxaloacetate + Acetyl-CoA. Reaction R00354. No gene is listed for this step.

[Further reactions]
  Acetyl-CoA => Malonyl-CoA. ATP + Acetyl-CoA + HCO3- <=> ADP + Orthophosphate + Malonyl-CoA (R00742, EC 6.4.1.2). Catalysed by acetyl-CoA carboxylase, biotin carboxylase subunit: accC (SDY_3433); acetyl-CoA carboxylase carboxyl transferase subunit alpha: accA (SDY_0201); acetyl-CoA carboxylase carboxyl transferase subunit beta: accD (SDY_2515); acetyl-CoA carboxylase biotin carboxyl carrier protein: accB (SDY_3432).
  3-Hydroxypropionyl-CoA => Propenoyl-CoA. 3-Hydroxypropionyl-CoA <=> Propenoyl-CoA + H2O (R03045, EC 4.2.1.17). Catalysed by 3-hydroxyacyl-CoA dehydrogenase / enoyl-CoA hydratase / 3-hydroxybutyryl-CoA epimerase: SDY_2542; 3-hydroxyacyl-CoA dehydrogenase / enoyl-CoA hydratase / 3-hydroxybutyryl-CoA epimerase / enoyl-CoA isomerase: fadB (SDY_3899).
  Crotonoyl-CoA <=> (S)-3-Hydroxybutanoyl-CoA. (S)-3-Hydroxybutanoyl-CoA <=> Crotonoyl-CoA + H2O (R03026, EC 4.2.1.17). Catalysed by 3-hydroxyacyl-CoA dehydrogenase / enoyl-CoA hydratase / 3-hydroxybutyryl-CoA epimerase: SDY_2542; 3-hydroxyacyl-CoA dehydrogenase / enoyl-CoA hydratase / 3-hydroxybutyryl-CoA epimerase / enoyl-CoA isomerase: fadB.
  (S)-3-Hydroxybutanoyl-CoA <=> Acetoacetyl-CoA. (S)-3-Hydroxybutanoyl-CoA + NAD+ <=> Acetoacetyl-CoA + NADH + H+ (R01975, EC 1.1.1.35). Catalysed by 3-hydroxyacyl-CoA dehydrogenase / enoyl-CoA hydratase / 3-hydroxybutyryl-CoA epimerase: SDY_2542; 3-hydroxyacyl-CoA dehydrogenase / enoyl-CoA hydratase / 3-hydroxybutyryl-CoA epimerase / enoyl-CoA isomerase: fadB.
  Glycine => L-Serine. 5,10-Methylenetetrahydrofolate + Glycine + H2O <=> Tetrahydrofolate + L-Serine (R00945, EC 2.1.2.1). Catalysed by glycine hydroxymethyltransferase: glyA (SDY_2741).
  10-Formyltetrahydrofolate => 5,10-Methenyltetrahydrofolate. 5,10-Methenyltetrahydrofolate + H2O <=> 10-Formyltetrahydrofolate + H+ (R01655, EC 3.5.4.9). Catalysed by methylenetetrahydrofolate dehydrogenase (NADP+) / methenyltetrahydrofolate cyclohydrolase: folD (SDY_0281).
  5,10-Methenyltetrahydrofolate => 5,10-Methylenetetrahydrofolate. 5,10-Methylenetetrahydrofolate + NADP+ <=> 5,10-Methenyltetrahydrofolate + NADPH (R01220, EC 1.5.1.5). Catalysed by methylenetetrahydrofolate dehydrogenase (NADP+) / methenyltetrahydrofolate cyclohydrolase: folD.
  5,10-Methylenetetrahydrofolate => 5-Methyltetrahydrofolate. 5-Methyltetrahydrofolate + NAD+ <=> 5,10-Methylenetetrahydrofolate + NADH + H+ (R07168, EC 1.5.1.54). Catalysed by methylenetetrahydrofolate reductase (NADH): metF (SDY_3776).
  Oxaloacetate => Phosphoenolpyruvate. ATP + Oxaloacetate <=> ADP + Phosphoenolpyruvate + CO2 (R00341, EC 4.1.1.49). Catalysed by phosphoenolpyruvate carboxykinase (ATP): pckA (SDY_3673).
  (S)-Malate <=> Pyruvate + CO2. (S)-Malate + NADP+ <=> Pyruvate + CO2 + NADPH + H+ (R00216, EC 1.1.1.40). Catalysed by malate dehydrogenase (oxaloacetate-decarboxylating)(NADP+): SDY_2645.
  D-Ribose 5-phosphate <=> 5-Phospho-alpha-D-ribose 1-diphosphate. ATP + D-Ribose 5-phosphate <=> AMP + 5-Phospho-alpha-D-ribose 1-diphosphate (R01049, EC 2.7.6.1). Catalysed by ribose-phosphate pyrophosphokinase: prsA (SDY_1256).
  L-Glutamate => L-threo-3-Methylaspartate. L-threo-3-Methylaspartate <=> L-Glutamate (R00262, EC 5.4.99.1). Catalysed by methylaspartate mutase sigma subunit: SDY_0676; methylaspartate mutase epsilon subunit: SDY_0674.
  L-threo-3-Methylaspartate => Mesaconate. L-threo-3-Methylaspartate <=> Mesaconate + Ammonia (R03696, EC 4.3.1.2). Catalysed by methylaspartate ammonia-lyase: SDY_0673.
  (Z)-But-2-ene-1,2,3-tricarboxylate <=> (2S,3R)-3-Hydroxybutane-1,2,3-tricarboxylate. (2S,3R)-3-Hydroxybutane-1,2,3-tricarboxylate <=> (Z)-But-2-ene-1,2,3-tricarboxylate + H2O (R04425, EC 4.2.1.99). Catalysed by aconitate hydratase 2 / 2-methylisocitrate dehydratase: acnB.
  Isocitrate => Glyoxylate. Isocitrate <=> Succinate + Glyoxylate (R00479, EC 4.1.3.1). Catalysed by isocitrate/methylisocitrate lyase: aceA (SDY_4328).
  2-Oxoglutarate => Succinyl-CoA. 2-Oxoglutarate + CoA + NAD+ <=> Succinyl-CoA + CO2 + NADH + H+ (R08549, EC 1.2.1.105). Catalysed by 2-oxoglutarate dehydrogenase E1 component: sucA; dihydrolipoyl dehydrogenase: lpdA; 2-oxoglutarate dehydrogenase E2 component (dihydrolipoamide succinyltransferase): sucB.
  alpha-D-Glucose 6-phosphate <=> beta-D-Fructose 6-phosphate (R02740, EC 5.3.1.9). Catalysed by glucose-6-phosphate isomerase: pgi.
  L-Serine => Ammonia + Pyruvate. L-Serine <=> Pyruvate + Ammonia (R00220, EC 4.3.1.17, 4.3.1.19). Catalysed by L-serine dehydratase: sdaA (SDY_1720), sdaB (SDY_3014), yhaP (SDY_3304); threonine dehydratase: tdcB (SDY_3309), ilvA (SDY_3976).
  Formate => CO2. Formate + NAD+ <=> H+ + CO2 + NADH (R00519, EC 1.17.1.9). Catalysed by formate dehydrogenase major subunit: fdoG (SDY_3849); formate dehydrogenase iron-sulfur subunit: fdoH (SDY_3850); formate dehydrogenase subunit gamma: fdoI (SDY_3851).
  D-Gluconic acid => 6-Phospho-D-gluconate. ATP + D-Gluconic acid <=> ADP + 6-Phospho-D-gluconate (R01737, EC 2.7.1.12). Catalysed by gluconokinase: gntK (SDY_3588).
  Formaldehyde => Formate. S-Formylglutathione + H2O <=> Formate + Glutathione (R00527, EC 3.1.2.12). Catalysed by S-formylglutathione hydrolase: yeiG (SDY_2112).

[Modules complete in this genome]
  Serine biosynthesis, glycerate-3P => serine (M00020)
  Cysteine biosynthesis, serine => cysteine (M00021)
  Citrate cycle, first carbon oxidation, oxaloacetate => 2-oxoglutarate (M00010)
  Citrate cycle, second carbon oxidation, 2-oxoglutarate => oxaloacetate (M00011)
  Glycolysis, core module involving three-carbon compounds (M00002)
  Pentose phosphate pathway (Pentose phosphate cycle) (M00004)
  PRPP biosynthesis, ribose-5P => PRPP (M00005)
  Pentose phosphate pathway, oxidative phase, glucose-6P => ribulose-5P (M00006)
  Glycolysis (Embden-Meyerhof pathway), glucose => pyruvate (M00001)
  Pentose phosphate pathway, non-oxidative phase, fructose-6P => ribose-5P (M00007)
  Entner-Doudoroff pathway, glucose-6P => glyceraldehyde-3P + pyruvate (M00008)
  Citrate cycle (TCA cycle, Krebs cycle) (M00009)
  Glycine cleavage system (M00621)
  Phosphate acetyltransferase-acetate kinase pathway, acetyl-CoA => acetate (M00579)
  CAM (Crassulacean acid metabolism), dark (M00168)
  Pyruvate oxidation, pyruvate => acetyl-CoA (M00307)
